Biotin metabolism in Escherichia coli DEC14A
Subsystem of AGORA2 Escherichia coli DEC14A, a genome-scale metabolic model of Escherichia coli DEC14A, version 2.01. It holds 19 reactions and 12 genes.

1. 8-amino-7-oxononanoate synthase, EC 2.3.1.47
   L-alanine + proton + Pimeloyl-CoA <=> 8-Amino-7-oxononanoate + Carbon dioxide + Coenzyme A  (cytosol)

2. adenosylmethionine-8-amino-7-oxononanoate transaminase, EC 2.6.1.62
   8-Amino-7-oxononanoate + S-Adenosyl-L-methionine <=> S-Adenosyl-4-methylthio-2-oxobutanoate + 7,8-Diaminononanoate  (cytosol)
   Genes: 868201.3.740.peg

3. dethiobiotin synthase, EC 6.3.3.3
   ATP + Carbon dioxide + 7,8-Diaminononanoate => ADP + Dethiobiotin + 3 proton + hydrogenphosphate  (cytosol)
   Genes: 868201.3.1674.peg or 868201.3.744.peg

4. Biotin synthase, EC 2.8.1.6
   S-Adenosyl-L-methionine + Dethiobiotin + Sulfur => Biotin + 5-Deoxyadenosine + proton + L-methionine  (cytosol)
   Genes: 868201.3.741.peg

5. Biotin-amide amidohydrolase
   Biotin amide + Water <=> Biotin + Ammonium  (cytosol)
   Genes: BE34_RS04035 or WP_001298964.1

6. Biotin sulfoxide reductase, EC 1.-.-.-
   d-biotin d-sulfoxide + proton + Nicotinamide adenine dinucleotide - reduced => Biotin + Water + Nicotinamide adenine dinucleotide  (cytosol)
   Genes: BE34_RS04760

7. Biotin sulfoxide reductase, EC 1.-.-.-
   d-biotin d-sulfoxide + proton + Nicotinamide adenine dinucleotide phosphate - reduced => Biotin + Water + Nicotinamide adenine dinucleotide phosphate  (cytosol)
   Genes: BE34_RS04760

8. biotin-carboxyl-carrier-protein:carbon-dioxide ligase (ADP-forming)
   Holocarboxylase (biotin covalent bound to Lys residue of apoC) + ATP + Bicarbonate => ADP + Carboxybiotin-carboxyl-carrier protein + proton + hydrogenphosphate  (cytosol)
   Genes: (BE34_RS06205 and unknown gene and BE34_RS02555 and BE34_RS06200) or WP_000815522.1

9. Biotinidase (Biotin), EC 3.5.1.12
   Biocytin + Water => Biotin + L-lysine  (cytosol)
   Genes: WP_001298964.1 or BE34_RS04035

10. Malonyl-CoA methyltransferase BioC, EC 2.1.1.197
   S-Adenosyl-L-methionine + Malonyl-CoA => S-Adenosyl-L-homocysteine + Malonyl-CoA methyl ester  (cytosol)

11. Malonyl-CoA condensation catalyzed by FabH
   proton + Malonyl-[acyl-carrier protein] + Malonyl-CoA methyl ester => 3-ketoglutaryl-ACP methyl ester + Carbon dioxide + Coenzyme A  (cytosol)

12. 3-ketoacyl-ACP-reductase (FabG)
   3-ketoglutaryl-ACP methyl ester + proton + Nicotinamide adenine dinucleotide phosphate - reduced => 3-hydroxyglutaryl-ACP methyl ester + Nicotinamide adenine dinucleotide phosphate  (cytosol)

13. 3-hydroxyacyl-ACP-dehydratase (FabZ)
   3-hydroxyglutaryl-ACP methyl ester => Enoylglutaryl-ACP methyl ester + Water  (cytosol)

14. Enoyl-ACP-reductase (FabI)
   Enoylglutaryl-ACP methyl ester + proton + Nicotinamide adenine dinucleotide phosphate - reduced => Glutaryl-ACP methyl ester + Nicotinamide adenine dinucleotide phosphate  (cytosol)

15. Glutaryl-ACP condensation catalyzed by FabB or FabF
   Glutaryl-ACP methyl ester + proton + Malonyl-[acyl-carrier protein] => 3-ketopimeloyl-ACP methyl ester + acyl carrier protein + Carbon dioxide  (cytosol)

16. 3-ketoacyl-ACP-reductase (FabG)
   3-ketopimeloyl-ACP methyl ester + proton + Nicotinamide adenine dinucleotide phosphate - reduced => 3-hydroxypimeloyl-ACP methyl ester + Nicotinamide adenine dinucleotide phosphate  (cytosol)

17. 3-hydroxyacyl-ACP-dehydratase (FabZ)
   3-hydroxypimeloyl-ACP methyl ester => Enoylpimeloyl-ACP methyl ester + Water  (cytosol)

18. Enoyl-ACP-reductase (FabI)
   Enoylpimeloyl-ACP methyl ester + proton + Nicotinamide adenine dinucleotide phosphate - reduced => Nicotinamide adenine dinucleotide phosphate + Pimeloyl-ACP methyl ester  (cytosol)

19. Cleavage of ester from pimeloyl-ACP methyl ester (BioH), EC 3.1.1.85
   Water + Pimeloyl-ACP methyl ester => proton + methanol + Pimeloyl-ACP  (cytosol)
   Genes: 868201.3.3659_4.peg